L_acidophilus_NCFM (cumbof/muODE): Exchange and demand reactions
Organism: an organism or community that the file does not name
152 reactions.

Boundary reactions, extracellular space, leaves the system: TRHL; Taurocholate; Taurine; Cholate; Glycochenodeoxycholate; Glycine; Chenodiol; Taurochenodeoxycholate; Glycocholate; L-Glutamate; Heme; L-Lysine; L-Aspartate; L-Glutamine; Ornithine; Glycerol-3-phosphate; D-Ribose; Galactose; Putrescine; Xylose; L-Threonine; Maltose; L-Arabinose; Spermidine; Uracil; Cytidine; XAN; Guanosine; L-Malate; L-Alanine; BIOT; L-Cysteine; Glycolate; Acetate; 2-Oxoglutarate; D-Alanine; L-Asparagine; Cd2+; CELB; D-Fructose; GABA; GLUM; Glycerol; L-Inositol; LACT; L-Lactate; Amylotriose; D-Mannose; Molybdate; Puromycin; Melitose; L-Rhamnose; Salicin; D-Serine; Succinate; Sucrose; Xanthosine; L-Fucose; D-Lactate; Hg2+; Maltotetraose; Pb; D-Arabinose; CoA; Maltoheptaose; Maltodextrin; D-Mannitol; Stachyose; Clavulanate; (2,1-beta-D-fructan); beta-Lactose; Lacto-N-biose; Folate; Maltotridecaose-e0; Maltooctaose-e0; Maltohexaose-e0; Maltoundecaose-e0; starch (n=27, 3xalpha1-6, 23xalpha1-4)-e0; starch (n=19, 3xalpha1-6, 15xalpha1-4)-e0; Cellulose-e0; Xylan-b-1-4-e0; CO2; O2; 5-Methylthio-D-ribose; Propionate; Urea; (R)-1,2-Propanediol; 1,2-Propanediol; Acetaldehyde; HCN; DMSO; Methyl sulfide; Ethanol; Formaldehyde; D-Glyceraldehyde; H2O2; H2; indol; Nitrous oxide; NO; Propanal; (CH3)3NO; MTTL; Methane; CO; Methanol; N2; hn; n-Butanol; Acetone; 1,3-Propanediol; Skatole; Homocysteine; Glycogen; N-Acetyl-D-glucosamine; Melibiose.
Boundary reactions, extracellular space, both ways: H2O; Phosphate; D-Glucose; Mn2+; Zn2+; Sulfate; L-Arginine; L-Histidine; Co2+; L-Valine; Ni2+; Thiamin; fe3; H+; Na+; L-Methionine; L-Proline; L-Leucine; L-Isoleucine; L-Tyrosine; L-Phenylalanine; L-Serine; NH3; Ca2+; Cu2+; Fe2+; K+; L-Tryptophan; Mg; H2S; Cl-; Chorismate; PAN; Riboflavin.
Boundary reactions, cytosol, leaves the system: p-Cresol; Biomass.